Cardiolipin Biosynthesis CL(18:0/20:5(5Z,8Z,11Z,14Z,17Z)/20:3(11Z,14Z,17Z)/22:6(4Z,7Z,10Z,13Z,16Z,19Z)) (SMP0337415)

Organism: Mus musculus
Category: Metabolite Pathway / Metabolic

Description:
Cardiolipin (CL) is an important component of the inner mitochondrial membrane where it constitutes about 20% of the total lipid composition. It is essential for the optimal function of numerous enzymes that are involved in mitochondrial energy metabolism (Wikipedia). Cardiolipin biosynthesis occurs mainly in the mitochondria, but there also exists an alternative synthesis route for CDP-diacylglycerol that takes place in the endoplasmic reticulum. This second route may supplement this pathway. All membrane-localized enzymes are coloured dark green in the image. First, dihydroxyacetone phosphate (or glycerone phosphate) from glycolysis is used by the cytosolic enzyme glycerol-3-phosphate dehydrogenase [NAD(+)] to synthesize sn-glycerol 3-phosphate. Second, the mitochondrial outer membrane enzyme glycerol-3-phosphate acyltransferase esterifies an acyl-group to the sn-1 position of sn-glycerol 3-phosphate to form 1-acyl-sn-glycerol 3-phosphate (lysophosphatidic acid or LPA). Third, the enzyme 1-acyl-sn-glycerol-3-phosphate acyltransferase converts LPA into phosphatidic acid (PA or 1,2-diacyl-sn-glycerol 3-phosphate) by esterifying an acyl-group to the sn-2 position of the glycerol backbone. PA is then transferred to the inner mitochondrial membrane to continue cardiolipin synthesis. Fourth, magnesium-dependent phosphatidate cytidylyltransferase catalyzes the conversion of PA into CDP-diacylglycerol. Fifth, CDP-diacylglycerol--glycerol-3-phosphate 3-phosphatidyltransferase synthesizes phosphatidylglycerophosphate (PGP). Sixth, phosphatidylglycerophosphatase and protein-tyrosine phosphatase dephosphorylates PGP to form phosphatidylglycerol (PG). Last, cardiolipin synthase catalyzes the synthesis of cardiolipin by transferring a phosphatidyl group from a second CDP-diacylglycerol to PG. It requires a divalent metal cation cofactor.

Reactions among these elements:
1. Dihydroxyacetone phosphate + NADH => Glycerol 3-phosphate + NAD; catalysed by Glycerol-3-phosphate dehydrogenase [NAD(+)], cytoplasmic (Gpd1)
2. CDP-DG(18:0/20:5(5Z,8Z,11Z,14Z,17Z)) + Glycerol 3-phosphate => PGP(18:0/20:5(5Z,8Z,11Z,14Z,17Z)) + Cytidine monophosphate; catalysed by CDP-diacylglycerol--glycerol-3-phosphate 3-phosphatidyltransferase, mitochondrial
3. LysoPA(18:0/0:0) + Eicosapentaenoyl-CoA => Coenzyme A + PA(18:0/20:5(5Z,8Z,11Z,14Z,17Z)); catalysed by 1-Acyl-sn-glycerol-3-phosphate acyltransferase epsilon

Proteins:
Glycerol-3-phosphate dehydrogenase [NAD(+)], cytoplasmic (Gpd1, P13707); Glycerol-3-phosphate dehydrogenase [NAD(+)], cytoplasmic (Gpd1, Q5DTS5); 1-Acyl-sn-glycerol-3-phosphate acyltransferase epsilon (Agpat5, Q9D1E8); 1-acyl-sn-glycerol-3-phosphate acyltransferase epsilon (Agpat5, Q8CGN6); Phosphatidate cytidylyltransferase 2 (Cds2, Q99L43); Phosphatidate cytidylyltransferase 2 (Cds2, Q6NSU1); CDP-diacylglycerol--glycerol-3-phosphate 3-phosphatidyltransferase, mitochondrial (Pgs1, Q8BHF7); CDP-diacylglycerol--glycerol-3-phosphate 3-phosphatidyltransferase, mitochondrial (Pgs1, Q8R4R7); Phosphatidylglycerophosphatase and protein-tyrosine phosphatase 1 (Ptpmt1, Q66GT5); Phosphatidylglycerophosphatase and protein-tyrosine phosphatase 1 (Ptpmt1, Q9D622); Glycerol-3-phosphate acyltransferase; Cardiolipin synthase

Genes in the diagram:
Gpam, Crls1

Metabolites:
CDP-DG(18:0/20:5(5Z,8Z,11Z,14Z,17Z)); Coenzyme A; Cytidine monophosphate; Cytidine triphosphate; Dihydroxyacetone phosphate; Eicosapentaenoyl-CoA; Glycerol 3-phosphate; Heptadecanoyl-CoA; Hydrogen Ion; LysoPA(18:0/0:0); NAD; NADH; PA(18:0/20:5(5Z,8Z,11Z,14Z,17Z)); PG(16:0/16:0); PGP(18:0/20:5(5Z,8Z,11Z,14Z,17Z)); Phosphate; Pyrophosphate; Water

References:
PMID 3027100, PMID 3755721, PMID 3015943, PMID 1721057, PMID 16682971, PMID 16141072